Lactobacillus plantarum strain 299v (Tjmoutinho/Lactobacillus), a genome-scale metabolic model of Lactiplantibacillus plantarum: subsystems with one or two reactions
The model file names no subsystems; reactions are grouped by the subsystem or pathway that their identifiers have in BiGG, VMH, KEGG or MetaCyc, so a group may be only a fragment of its pathway.

Biosynthesis of siderophore group nonribosomal peptides
1. Isochorismate pyruvate-hydrolase, EC 3.3.2.1
   H2O + Isochorismate → Pyruvate + 2,3-Dihydroxy-2,3-dihydrobenzoate  (cytosol)
   Genes: 1590_._349_._peg_._138

Limonene and pinene degradation
1. trans-2-Methyl-5-isopropylhexa-2,5-dienal dehydrogenase, EC 1.2.1.-
   H2O + NAD + trans-2-Methyl-5-isopropylhexa-2,5-dienal ⇌ NADH + 2 H+ + trans-2-Methyl-5-isopropylhexa-2,5-dienoic acid  (cytosol)
   Genes: 1590_._349_._peg_._2815
2. cis-2-Methyl-5-isopropylhexa-2,5-dienal dehydrogenase, EC 1.2.1.-
   H2O + NAD + cis-2-Methyl-5-isopropylhexa-2,5-dienal ⇌ NADH + 2 H+ + cis-2-Methyl-5-isopropylhexa-2,5-dienoic acid  (cytosol)
   Genes: 1590_._349_._peg_._2815

S-adenosyl-L-methionine cycle I
1. S-ribosylhomocysteine lyase, EC 4.4.1.21
   S-Ribosylhomocysteine → Homocysteine + 4-5-dihydroxy-2-3-pentanedione  (cytosol)
   Genes: 1590_._349_._peg_._1091

superpathway of purines degradation in plants
1. Guanosine aminohydrolase, EC 3.5.4.15
   H2O + H+ + Guanosine ⇌ NH3 + Xanthosine  (cytosol)
   Genes: 1590_._349_._peg_._2802

homospermidine biosynthesis
1. Spermidine:putrescine 4-aminobutyltransferase (propane-1,3-diamine-forming), EC 2.5.1.44, 2.5.1.45
   Putrescine + Spermidine ⇌ 1,3-Propanediamine + Homospermidine  (cytosol)
   Genes: 1590_._349_._peg_._1383

(aminomethyl)phosphonate degradation
1. diphosphate phosphohydrolase, EC 3.6.1.1
   H2O + PPi → 2 Phosphate + H+  (cytosol)
   Genes: 1590_._349_._peg_._2849

Tropane, piperidine and pyridine alkaloid biosynthesis
1. Putrescine:putrescine 4-aminobutyltransferase (ammonia-forming), EC 2.5.1.44
   2 Putrescine ⇌ NH3 + Homospermidine  (cytosol)
   Genes: 1590_._349_._peg_._1383

Ascorbate and aldarate metabolism
1. galactarate hydro-lyase (5-dehydro-4-deoxy-D-glucarate-forming), EC 4.2.1.42
   D-Mucic acid → H2O + 5-Dehydro-4-deoxy-D-glucarate  (cytosol)
   Genes: 1590_._349_._peg_._2313
2. rxn07493, EC 2.7.7.-, 2.7.7.69
   Phosphate + H+ + GDP-L-galactose ⇌ GDP + L-Galactose 1-phosphate  (cytosol)
   Genes: 1590_._349_._peg_._2535

Inositol phosphate metabolism
1. 1D-myo-Inositol 1-phosphate phosphohydrolase, EC 3.1.3.25
   H2O + Inositol 1-phosphate → Phosphate + L-Inositol  (cytosol)
   Genes: 1590_._349_._peg_._361
2. 1D-myo-Inositol 4-phosphate phosphohydrolase, EC 3.1.3.25
   H2O + Inositol 4-phosphate → Phosphate + L-Inositol  (cytosol)
   Genes: 1590_._349_._peg_._361

pyruvate fermentation to opines
1. N-(D-1-carboxyethyl)-beta-alanine:NAD+ oxidoreductase (beta-alanine-forming), EC 1.5.1.26
   H2O + NAD + beta-Alanopine ⇌ NADH + Pyruvate + H+ + beta-Alanine  (cytosol)
   Genes: 1590_._349_._peg_._2539

L-proline biosynthesis II (from arginine)
1. L-Citrulline N5-carbamoyldihydrolase, EC 3.5.1.20
   H2O + 2 H+ + Citrulline ⇌ CO2 + NH3 + Ornithine  (cytosol)
   Genes: 1590_._349_._peg_._2816 or 1590_._349_._peg_._589 or 1590_._349_._peg_._861 or 1590_._349_._peg_._986

poly(ribitol phosphate) wall teichoic acid biosynthesis I (B. subtilis)
1. UDP-N-acetyl-D-mannosamine:N-acetyl-beta-D-glucosaminyldiphosphoundecaprenol beta-1,4-N-acetylmannosaminyltransferase, EC 2.4.1.187
   UDP-N-acetyl-D-mannosamine + Undecaprenyl diphospho N-acetyl-glucosamine ⇌ UDP + N-Acetyl-beta-D-mannosaminyl-1,4-N-acetyl-D- glucosaminyldiphosphoundecaprenol  (cytosol)
   Genes: 1590_._349_._peg_._1227

fructan biosynthesis
1. sucrose:sucrose 1'-beta-D-fructosyltransferase, EC 2.4.1.99
   2 Sucrose ⇌ D-Glucose + 1F-beta-D-Fructosylsucrose  (cytosol)
   Genes: 1590_._349_._peg_._1226 or 1590_._349_._peg_._1268 or 1590_._349_._peg_._3220

glycerol degradation I
1. glycerol transport in/out via diffusion reversible
   Glycerol [cytosol] ⇌ Glycerol [extracellular]
   Genes: 1590_._349_._peg_._2326 or 1590_._349_._peg_._2915 or 1590_._349_._peg_._625 or 1590_._349_._peg_._679 or 1590_._349_._peg_._913

citrate lyase activation
1. ATP:3'-dephospho-CoA 5-triphosphoribosyltransferase, EC 2.4.2.52, 2.7.8.25
   ATP + Dephospho-CoA ⇌ Adenine + 2'-(5''-triphosphoribosyl)-3'-dephospho-CoA  (cytosol)
   Genes: 1590_._349_._peg_._2735

Clavulanic acid biosynthesis
1. rxn03762, EC 2.5.1.66
   L-Arginine + Glyceraldehyde3-phosphate ⇌ Phosphate + H+ + L-N2-(2-Carboxyethyl)arginine  (cytosol)
   Genes: 1590_._349_._peg_._1971 or 1590_._349_._peg_._2747

Synthesis and degradation of ketone bodies
1. acetyl-CoA:acetoacetyl-CoA C-acetyltransferase (thioester-hydrolysing, carboxymethyl-forming), EC 2.3.3.10, 4.1.3.5
   H2O + Acetyl-CoA + Acetoacetyl-CoA → CoA + H+ + HMG-CoA  (cytosol)
   Genes: 1590_._349_._peg_._488

Arachidonic acid metabolism
1. Glutathione: 15-HPETE oxidoreductase, EC 1.11.1.9
   2 GSH + 15(S)-HPETE ⇌ H2O + Oxidized glutathione + 15(S)-HETE  (cytosol)
   Genes: 1590_._349_._peg_._724
2. Glutathione: 5-HPETE oxidoreductase, EC 1.11.1.9
   2 GSH + 5(S)-HPETE ⇌ H2O + Oxidized glutathione + 5-HETE  (cytosol)
   Genes: 1590_._349_._peg_._724

Ether lipid metabolism
1. rxn07261, EC 2.7.8.1
   CMP + 2 H+ + Plasmenylethanolamine ⇌ CDPethanolamine + 1-Alkenyl-2-acylglycerol  (cytosol)
   Genes: 1590_._349_._peg_._315
2. CDPethanolamine:1-alkyl-2-acylglycerol ethanolaminephosphotransferase, EC 2.7.8.1
   CDPethanolamine + 1-Alkyl-2-acylglycerol ⇌ CMP + 2 H+ + 1-Alkyl-2-acylglycerophosphoethanolamine  (cytosol)
   Genes: 1590_._349_._peg_._315

Lipoic acid metabolism
1. ATP:lipoate adenylyltransferase, EC 2.7.7.63
   ATP + Lipoate ⇌ PPi + Lipoyl-AMP  (cytosol)
   Genes: 1590_._349_._peg_._1303 or 1590_._349_._peg_._1376

succinoglycan biosynthesis
1. UDP galactose:undecaprenyl-phosphate galactose phosphotransferase, EC 2.7.8.6
   UDP-galactose + Undecaprenylphosphate ⇌ UMP + alpha-D-Galactosyl-diphosphoundecaprenol  (cytosol)
   Genes: 1590_._349_._peg_._3011 or 1590_._349_._peg_._397

Polycyclic aromatic hydrocarbon degradation
1. rxn03921, EC 1.2.1.-
   H2O + NAD + 1-Hydroxy-2-naphthaldehyde ⇌ NADH + 2 H+ + 1-Hydroxy-2-naphthoate  (cytosol)
   Genes: 1590_._349_._peg_._2815
2. 2-formylbenzoate:NAD+ oxidoreductase, EC 1.2.1.78
   H2O + NAD + o-Formylbenzoic acid ⇌ NADH + 2 H+ + Phthalate  (cytosol)
   Genes: 1590_._349_._peg_._2815

Chloroalkane and chloroalkene degradation
1. trans-3-Chloro-2-propene-1-ol:NAD+ oxidoreductase, EC 1.1.1.1
   NAD + trans-3-Chloro-2-propene-1-ol ⇌ NADH + H+ + 3-Chloroallyl aldehyde  (cytosol)
   Genes: 1590_._349_._peg_._133 or 1590_._349_._peg_._1895 or 1590_._349_._peg_._2120 or 1590_._349_._peg_._2233 or 1590_._349_._peg_._819
2. cis-3-Chloro-2-propene-1-ol:NAD+ oxidoreductase, EC 1.1.1.1
   NAD + cis-3-Chloro-2-propene-1-ol ⇌ NADH + H+ + cis-3-Chloroallyl aldehyde  (cytosol)
   Genes: 1590_._349_._peg_._133 or 1590_._349_._peg_._1895 or 1590_._349_._peg_._2120 or 1590_._349_._peg_._2233 or 1590_._349_._peg_._819

Flavone and flavonol biosynthesis
1. S-Adenosyl-L-methionine:5,7,4'-trihydroxyflavone 4'-O-methyltransferase, EC 2.1.1.75
   S-Adenosyl-L-methionine + Apigenin ⇌ S-Adenosyl-homocysteine + H+ + Acacetin  (cytosol)
   Genes: 1590_._349_._peg_._101 or 1590_._349_._peg_._1495

Butanoate metabolism
1. (R)-Acetoin racemase, EC 5.1.2.4
   ACTN ⇌ (S)-Acetoin  (cytosol)
   Genes: 1590_._349_._peg_._171

rubber biosynthesis
1. Farnesyl diphosphate:Isopentenyl diphosphate farnesyl cistransferase, EC 2.5.1.-
   Isopentenyldiphosphate + Farnesyldiphosphate → PPi + H+ + trans,trans,cis-Geranylgeranyl diphosphate  (cytosol)
   Genes: 1590_._349_._peg_._502

Nitrogen metabolism
1. nitrite:NADP+ oxidoreductase, EC 1.7.1.2, 1.7.1.3
   H2O + NADP + Nitrite ⇌ NADPH + H+ + Nitrate  (cytosol)
   Genes: 1590_._349_._peg_._1580

sophoraflavanone G biosynthesis
1. dimethylallyl-diphosphate:leachianone-G 2''-dimethylallyltransferase, EC 2.5.1.71
   DMAPP + Leachianone G ⇌ PPi + H+ + Sophoraflavanone G  (cytosol)
   Genes: 1590_._349_._peg_._210

galactitol degradation
1. galactitol-1-phosphate:NAD+ oxidoreductase, EC 1.1.1.251
   NAD + Galactitol 1-phosphate ⇌ NADH + L-Tagatose 6-phosphate  (cytosol)
   Genes: 1590_._349_._peg_._995

glycerol degradation V
1. Phosphoenolpyruvate:glycerone phosphotransferase, EC 2.7.1.121
   Phosphoenolpyruvate + Glycerone ⇌ Pyruvate + Glycerone-phosphate  (cytosol)
   Genes: 1590_._349_._peg_._678 or 1590_._349_._peg_._678 or 1590_._349_._peg_._677 or (1590_._349_._peg_._675 or 1590_._349_._peg_._676)

Fatty Acid Degradation
1. primary_alcohol:NAD+ oxidoreductase, EC 1.1.1.1, 1.1.1.71
   NAD + 1-Alcohol ⇌ NADH + H+ + RCHO  (cytosol)
   Genes: 1590_._349_._peg_._133 or 1590_._349_._peg_._1895 or 1590_._349_._peg_._2120 or 1590_._349_._peg_._2233 or 1590_._349_._peg_._819
2. Acetyl-CoA:acetyl-CoA C-acetyltransferase, EC 2.3.1.9
   2 Acetyl-CoA → CoA + Acetoacetyl-CoA  (cytosol)

heterolactic fermentation
1. rxn11040, EC 1.1.1.343, 1.1.1.44
   NAD + 6-Phospho-D-gluconate ⇌ NADH + CO2 + D-Ribulose5-phosphate  (cytosol)
   Genes: 1590_._349_._peg_._244 or 1590_._349_._peg_._3029

ATP biosynthesis
1. F(1)-ATPase, EC 3.6.3.14, 7.1.2.2
   ADP [cytosol] + Phosphate [cytosol] + 4 H+ [extracellular] ⇌ H2O [cytosol] + ATP [cytosol] + 3 H+ [cytosol]
   Genes: 1590_._349_._peg_._2743 and 1590_._349_._peg_._2744 and 1590_._349_._peg_._2745 and 1590_._349_._peg_._2746

D-Alanine metabolism
1. alanine racemase, EC 5.1.1.1
   L-Alanine ⇌ D-Alanine  (cytosol)
   Genes: 1590_._349_._peg_._1960 or 1590_._349_._peg_._259
2. D-AlanineD-Alanine ligase (ADP-forming), EC 6.3.2.4
   ATP + 2 D-Alanine → ADP + Phosphate + H+ + Ala-Ala  (cytosol)

Citrate cycle (TCA cycle)
1. (S)-malate hydro-lyase (fumarate-forming), EC 4.2.1.2
   L-Malate ⇌ H2O + Fumarate  (cytosol)
   Genes: 1590_._349_._peg_._1784

Lipopolysaccharide biosynthesis
1. CTP:3-deoxy-D-manno-octulosonate cytidylyltransferase, EC 2.7.7.38
   CTP + KDO → PPi + H+ + CMP-KDO  (cytosol)
   Genes: 1590_._349_._peg_._503

superpathway of methylglyoxal degradation
1. D-lactate dehydrogenase, EC 1.1.-.-, 1.1.2.4, 1.1.5.-
   D-Lactate + Ubiquinone-8 → Pyruvate + Ubiquinol-8  (cytosol)
   Genes: 1590_._349_._peg_._2585 or 1590_._349_._peg_._496

aerobic respiration I (cytochrome c)
1. dihydronicotinamide adenine dinucleotide-coenzyme Q reductase, EC 1.6.5.2, 1.6.5.3, 1.6.5.9
   NADH + H+ + Ubiquinone-8 → NAD + Ubiquinol-8  (cytosol)
   Genes: 1590_._349_._peg_._803

dibenzothiophene desulfurization
1. 2'-hydroxybiphenyl-2-sulfinate sulfohydrolase, EC 3.13.1.3
   H2O + 2'-Hydroxybiphenyl-2-sulfinate ⇌ Sulfite + 2-Biphenylol  (cytosol)
   Genes: 1590_._349_._peg_._682 or 1590_._349_._peg_._696 or 1590_._349_._peg_._699

lactose degradation II
1. 3-Ketolactose galactohydrolase, EC 3.2.1.23
   H2O + 3-Ketolactose ⇌ beta-D-Glucose + 3-Keto-beta-D-galactose  (cytosol)
   Genes: 1590_._349_._peg_._939

Carotenoid biosynthesis
1. violaxanthin-neoxanthin isomerase (epoxide-opening), EC 5.3.99.9
   Violaxanthin ⇌ Neoxanthin  (cytosol)
   Genes: 1590_._349_._peg_._1197 or 1590_._349_._peg_._1491
2. violaxanthin-neoxanthin isomerase (epoxide-opening), EC 5.3.99.9
   9'-cis-Neoxanthin ⇌ 9-cis-Violaxanthin  (cytosol)
   Genes: 1590_._349_._peg_._1197 or 1590_._349_._peg_._1491

Cyanoamino acid metabolism
1. (Z)-phenylacetaldehyde-oxime hydro-lyase, EC 4.99.1.7
   (Z)-Phenylacetaldehyde oxime ⇌ H2O + Benzyl cyanide  (cytosol)
   Genes: 1590_._349_._peg_._1960

ophiobolin F biosynthesis
1. geranylgeranyl-diphosphate:isopentenyl-diphosphate transtransferase, EC 2.5.1.81
   Isopentenyldiphosphate + Geranylgeranyl diphosphate → PPi + H+ + pendp  (cytosol)
   Genes: (1590_._349_._peg_._1745 or 1590_._349_._peg_._2363) or 1590_._349_._peg_._1746

Metabolism of xenobiotics by cytochrome P450
1. Trichloroethanol:NAD+ oxidoreductase, EC 1.1.1.1
   NADH + H+ + Chloral hydrate ⇌ H2O + NAD + Trichloroethanol  (cytosol)
   Genes: 1590_._349_._peg_._133 or 1590_._349_._peg_._1895 or 1590_._349_._peg_._2120 or 1590_._349_._peg_._2233 or 1590_._349_._peg_._819

Glycosphingolipid biosynthesis - ganglio series
1. CMP-N-acetylneuraminate:alpha-N-acetylneuraminyl-2,3-beta-D-galactoside alpha-2,8-N-acetylneuraminyltransferase, EC 2.4.99.8
   CMP-N-acetylneuraminate + GM3 ⇌ CMP + H+ + GD3  (cytosol)
   Genes: 1590_._349_._peg_._189
2. D-Galactosyl-N-acetyl-D-galactosaminyl-(N-acetylneuraminyl)-D- galactosyl-D-glucosylceramide galactohydrolase, EC 3.2.1.23
   H2O + GM1 ⇌ Galactose + GM2  (cytosol)
   Genes: 1590_._349_._peg_._939

Benzoate degradation
1. 4-Carboxymuconolactone carboxy-lyase, EC 4.1.1.44
   H+ + 4-Carboxymuconolactone → CO2 + 3-oxoadipate-enol-lactone  (cytosol)
   Genes: 1590_._349_._peg_._1464 or 1590_._349_._peg_._2139
2. 4-hydroxybenzoate,NADPH:oxygen oxidoreductase (1-hydroxylating, decarboxylating), EC 1.14.13.64
   H2O + NADP + CO2 + Quinol → NADPH + O2 + 2 H+ + 4-Hydroxybenzoate  (cytosol)

L-methionine salvage from L-homocysteine
1. S-methylmethionine homocysteine transmethylase, EC 2.1.1.10
   Homocysteine + S-Methyl-L-methionine ⇌ 2 L-Methionine + H+  (cytosol)
   Genes: 1590_._349_._peg_._3087

Zeatin biosynthesis
1. 2-Isopentenyl-diphosphate:ATP delta2-isopentenyltransferase, EC 2.5.1.-, 2.5.1.112
   ATP + DMAPP ⇌ PPi + H+ + Isopentenyl-ATP  (cytosol)
   Genes: 1590_._349_._peg_._1601
2. 2-Isopentenyl-diphosphate:ADP delta2-isopentenyltransferase, EC 2.5.1.-, 2.5.1.112
   ADP + DMAPP ⇌ PPi + H+ + Isopentenyl-ADP  (cytosol)
   Genes: 1590_._349_._peg_._1601

L-lysine biosynthesis V
1. rxn04658, EC 1.2.1.-
   NADPH + H+ + N2-Acetyl-L-aminoadipyl-delta-phosphate → NADP + Phosphate + N2-Acetyl-L-aminoadipate semialdehyde  (cytosol)
   Genes: 1590_._349_._peg_._2815

Sesquiterpenoid and triterpenoid biosynthesis
1. (2E,6E)-farnesyl-diphosphate lyase [(3E,6E)-alpha-farnesene-forming], EC 4.2.3.46
   Farnesyldiphosphate ⇌ PPi + H+ + alpha-Farnesene  (cytosol)
   Genes: 1590_._349_._peg_._516

Drug metabolism - other enzymes
1. 5-fluorouridine monophosphate:diphosphate phospho-alpha-D-ribosyl-transferase, EC 2.4.2.10
   PRPP + 5-FU ⇌ PPi + 5-Fluorouridine monophosphate  (cytosol)
   Genes: 1590_._349_._peg_._1312
2. 5'-deoxy-5-fluorocytidine aminohydrolase, EC 3.5.4.5
   H2O + H+ + 5'-Deoxy-5-fluorocytidine ⇌ NH3 + Doxifluridine  (cytosol)
   Genes: 1590_._349_._peg_._192

Styrene degradation
1. AMID5, EC 3.5.1.4
   H2O + Acrylamide → NH3 + Acrylate  (cytosol)
   Genes: 1590_._349_._peg_._2025

C5-Branched dibasic acid metabolism
1. methyloxaloacetate carboxy-lyase (2-oxobutanoate-forming), EC 4.1.1.3
   CO2 + 2-Oxobutyrate ⇌ H+ + Methyloxaloacetate  (cytosol)
   Genes: 1590_._349_._peg_._67

Tyrosine metabolism
1. 4-Hydroxyphenylpyruvate:oxygen oxidoreductase (decarboxylating), EC 1.2.3.13
   O2 + 2 p-hydroxyphenylpyruvate ⇌ 2 CO2 + 2 4-Hydroxyphenylacetate  (cytosol)
   Genes: 1590_._349_._peg_._1033 or 1590_._349_._peg_._1035 or 1590_._349_._peg_._1387 or 1590_._349_._peg_._2565 or 1590_._349_._peg_._2567
2. 3,4-Dihydroxyphenylethyleneglycol:NAD+ oxidoreductase, EC 1.1.1.1
   NAD + 3,4-Dihydroxyphenylethyleneglycol ⇌ NADH + H+ + 3,4-Dihydroxymandelaldehyde  (cytosol)
   Genes: 1590_._349_._peg_._133 or 1590_._349_._peg_._1895 or 1590_._349_._peg_._2120 or 1590_._349_._peg_._2233 or 1590_._349_._peg_._819

sedoheptulose bisphosphate bypass
1. ATP:Sedoheptulose 7-phosphate 1-phosphotransferase, EC 2.7.1.11
   ATP + Sedoheptulose7-phosphate ⇌ ADP + H+ + Sedoheptulose 1,7-bisphosphate  (cytosol)
   Genes: 1590_._349_._peg_._2514 or (1590_._349_._peg_._1704 or 1590_._349_._peg_._2892)

pentose phosphate pathway (oxidative branch) I
1. D-glucose-6-phosphate:NADP+ 1-oxidoreductase, EC 1.1.1.363, 1.1.1.49
   NADP + D-glucose-6-phosphate ⇌ NADPH + H+ + 6-phospho-D-glucono-1-5-lactone  (cytosol)
   Genes: 1590_._349_._peg_._1346

superpathway of pentose and pentitol degradation
1. D-Arabinonate hydro-lyase, EC 4.2.1.5
   D-Arabinonate ⇌ H2O + 2-Dehydro-3-deoxy-D-xylonate  (cytosol)
   Genes: 1590_._349_._peg_._654

L-isoleucine degradation I
1. (S)-3-methyl-2-oxopentanoate:NAD+ 2-oxidoreductase (CoA-methylbutanoylating), EC 1.2.1.-, 1.2.1.25
   NAD + CoA + 3MOP → NADH + CO2 + 2-Methylbutyryl-CoA  (cytosol)

superpathway of ergosterol biosynthesis I
1. Squalene synthase, EC 2.5.1.21
   NADP + 2 PPi + H+ + Supraene → NADPH + 2 Farnesyldiphosphate  (cytosol)

L-leucine degradation I
1. 4-methyl-2-oxopentanoate:NAD+ oxidoreductase (CoA-mehtylpropanoylating), EC 1.2.1.25
   NAD + CoA + 4MOP → NADH + CO2 + Isovaleryl-CoA  (cytosol)

enterobacterial common antigen biosynthesis
1. UDP-N-acetyl-D-glucosamine:undecaprenyl-phosphate N-acetyl-D-glucosamine phosphotransferase, EC 2.7.8.33
   UDP-N-acetylglucosamine + Undecaprenylphosphate → UMP + Undecaprenyl diphospho N-acetyl-glucosamine  (cytosol)